Phosphatidylinositol phosphate metabolism in Mus musculus
Subsystem of Mus musculus (SchroederLabWSU/ecMMU1868-TPS), a genome-scale metabolic model of Mus musculus. It holds 80 reactions and 37 genes.

1. GlcN-acylPI mannosyltransferase, endoplasmic reticulum
   0.1 Dolichyl Phosphate D-Mannose, Human Uterine Homolog [endoplasmic_reticulum] + Glucosaminyl-Acylphosphatidylinositol [endoplasmic_reticulum] + 172.878 prot_Q8C2R7 [cytoplasm] + 99.4583 prot_Q99LV7 [cytoplasm] -> 0.1 Dolichyl Phosphate [endoplasmic_reticulum] + Proton [endoplasmic_reticulum] + Mannosyl-Glucosaminyl-Acylphosphatidylinositiol (H2) [endoplasmic_reticulum]
   Genes: Pigm and Pigx

2. H2 phosphoethanolaminyl transferase, endoplasmic reticulum
   Mannosyl-Glucosaminyl-Acylphosphatidylinositiol (H2) [endoplasmic_reticulum] + Phosphatidylethanolamine [endoplasmic_reticulum] + 12.0099 prot_A0A087WQ32 [cytoplasm] -> Diglyceride [endoplasmic_reticulum] + Phosphoethanolaminyl-Mannosyl-Glucosylaminyl-Acylphosphatidylinositol (H5) [endoplasmic_reticulum]
   Genes: Pign

3. H5 mannosyltransferase, endoplasmic reticulum
   0.1 Dolichyl Phosphate D-Mannose, Human Uterine Homolog [endoplasmic_reticulum] + Phosphoethanolaminyl-Mannosyl-Glucosylaminyl-Acylphosphatidylinositol (H5) [endoplasmic_reticulum] + 191.062 prot_Q7TPN3 [cytoplasm] -> 0.1 Dolichyl Phosphate [endoplasmic_reticulum] + Proton [endoplasmic_reticulum] + (Mannosyl),(Phosphoethanolaminyl)-Mannosyl-Glucosylaminyl-Acylphosphatidylinositol (B) [endoplasmic_reticulum]
   Genes: Pigv

4. B mannosyltransferase, endoplasmic reticulum
   0.1 Dolichyl Phosphate D-Mannose, Human Uterine Homolog [endoplasmic_reticulum] + (Mannosyl),(Phosphoethanolaminyl)-Mannosyl-Glucosylaminyl-Acylphosphatidylinositol (B) [endoplasmic_reticulum] + 219.167 prot_Q9JJQ0 [cytoplasm] -> 0.1 Dolichyl Phosphate [endoplasmic_reticulum] + Proton [endoplasmic_reticulum] + (Dimannosyl),(Phosphoethanolaminyl)-Mannosyl-Glucosylaminyl-Acylphosphatidylinositol (H6) [endoplasmic_reticulum]
   Genes: Pigb

5. H6 phosphoethanolaminyl transferase, endoplasmic reticulum
   (Dimannosyl),(Phosphoethanolaminyl)-Mannosyl-Glucosylaminyl-Acylphosphatidylinositol (H6) [endoplasmic_reticulum] + Phosphatidylethanolamine [endoplasmic_reticulum] + 12.8861 prot_A2AG36 [cytoplasm] + 2.74723 prot_O09101 [cytoplasm] -> Diglyceride [endoplasmic_reticulum] + (Phosphoethanolaminyl-Dimannosyl),(Phosphoethanolaminyl)-Mannosyl-Glucosaminyl-Acylphosphatidylinositol (H7) [endoplasmic_reticulum]
   Genes: Pigo and Pigf

6. H7 phosphoethanolaminyl transferase, endoplasmic reticulum
   (Phosphoethanolaminyl-Dimannosyl),(Phosphoethanolaminyl)-Mannosyl-Glucosaminyl-Acylphosphatidylinositol (H7) [endoplasmic_reticulum] + Phosphatidylethanolamine [endoplasmic_reticulum] + 13.1077 prot_D3Z3Y1 [cytoplasm] + 2.99871 prot_O09101 [cytoplasm] -> Diglyceride [endoplasmic_reticulum] + Gpi Heparan Sulfate [endoplasmic_reticulum]
   Genes: Pigf and Pigg

7. H8 transamidase, endoplasmic reticulum
   Gpi Heparan Sulfate [endoplasmic_reticulum] + Glycophosphatidylinositol (Gpi)-Anchored Protein Precursor [endoplasmic_reticulum] + 0.0845891 prot_E9Q4I5 [cytoplasm] + 0.708853 prot_Q3U047 [cytoplasm] + 0.668247 prot_Q3U643 [cytoplasm] + 0.539144 prot_Q8K358 [cytoplasm] + 0.486003 prot_Q9CXY9 [cytoplasm] -> {[(Prot-PE-Man),(PE)-Man],[PE]}-Man-GlcN-AcylPI [endoplasmic_reticulum] + Glycophosphatidylinositol (Gpi) Signal Sequence (C-Terminal Peptide) [endoplasmic_reticulum]
   Genes: Pigk and Gpaa1 and Pigu and Pigs and Pigt

8. Glycophosphatidylinositol (GPI) deacylase, endoplasmic reticulum
   {[(Prot-PE-Man),(PE)-Man],[PE]}-Man-GlcN-AcylPI [endoplasmic_reticulum] + Water [endoplasmic_reticulum] + 0.0124515 prot_Q3UUQ7 [cytoplasm] -> Deacylated-Glycophosphatidylinositol (Gpi)-Anchored Protein [endoplasmic_reticulum] + Proton [endoplasmic_reticulum] + Hexadecanoate (N-C16:0) [endoplasmic_reticulum]
   Genes: Pgap1

9. H7 mannosyltransferase, endoplasmic reticulum
   0.1 Dolichyl Phosphate D-Mannose, Human Uterine Homolog [endoplasmic_reticulum] + (Phosphoethanolaminyl-Dimannosyl),(Phosphoethanolaminyl)-Mannosyl-Glucosaminyl-Acylphosphatidylinositol (H7) [endoplasmic_reticulum] + 215.427 prot_Q8BTP0 [cytoplasm] -> 0.1 Dolichyl Phosphate [endoplasmic_reticulum] + Proton [endoplasmic_reticulum] + ({[(Mannosyl),(Phosphoethanolaminyl)]-Dimannosyl},{Phosphoethanolaminyl})-Mannosyl-Glucosaminyl-Acylphosphatidylinositol (M4B) (Mem2Emgacpail Heparan Sulfate) [endoplasmic_reticulum]
   Genes: Pigz

10. M4B transamidase, endoplasmic reticulum
   ({[(Mannosyl),(Phosphoethanolaminyl)]-Dimannosyl},{Phosphoethanolaminyl})-Mannosyl-Glucosaminyl-Acylphosphatidylinositol (M4B) (Mem2Emgacpail Heparan Sulfate) [endoplasmic_reticulum] + Glycophosphatidylinositol (Gpi)-Anchored Protein Precursor [endoplasmic_reticulum] + 0.0845891 prot_E9Q4I5 [cytoplasm] + 0.708853 prot_Q3U047 [cytoplasm] + 0.668247 prot_Q3U643 [cytoplasm] + 0.539144 prot_Q8K358 [cytoplasm] + 0.486003 prot_Q9CXY9 [cytoplasm] -> Glycophosphatidylinositol (Gpi) Signal Sequence (C-Terminal Peptide) [endoplasmic_reticulum] + ({[(mannosyl),(phosphoethanolaminyl)]-dimannosyl},{phosphoethanolaminyl})-mannosyl-glucosaminyl-acylphosphatidylinositol-Protein (M4B) [endoplasmic_reticulum]
   Genes: Pigk and Pigu and Gpaa1 and Pigs and Pigt

11. H7' transamidase, endoplasmic reticulum
   (Phosphoethanolaminyl-Dimannosyl),(Phosphoethanolaminyl)-Mannosyl-Glucosaminyl-Acylphosphatidylinositol (H7) [endoplasmic_reticulum] + Glycophosphatidylinositol (Gpi)-Anchored Protein Precursor [endoplasmic_reticulum] + 0.0845891 prot_E9Q4I5 [cytoplasm] + 0.708853 prot_Q3U047 [cytoplasm] + 0.668247 prot_Q3U643 [cytoplasm] + 0.539144 prot_Q8K358 [cytoplasm] + 0.486003 prot_Q9CXY9 [cytoplasm] -> (Phosphoethanolaminyl-Dimannosyl),(Phosphoethanolaminyl)-Mannosyl-Glucosaminyl-Acylphosphatidylinositol [endoplasmic_reticulum] + Glycophosphatidylinositol (Gpi) Signal Sequence (C-Terminal Peptide) [endoplasmic_reticulum]
   Genes: Pigk and Gpaa1 and Pigu and Pigs and Pigt

12. Glycophosphatidylinositol (GPI) deacylase, endoplasmic reticulum
   (Phosphoethanolaminyl-Dimannosyl),(Phosphoethanolaminyl)-Mannosyl-Glucosaminyl-Acylphosphatidylinositol [endoplasmic_reticulum] + Water [endoplasmic_reticulum] + 0.0124515 prot_Q3UUQ7 [cytoplasm] -> Deacylated-(Phosphoethanolaminyl-Dimannosyl),(Phosphoethanolaminyl)-Mannosyl-Glucosaminyl-Acylphosphatidylinositol [endoplasmic_reticulum] + Proton [endoplasmic_reticulum] + Hexadecanoate (N-C16:0) [endoplasmic_reticulum]
   Genes: Pgap1

13. H6 phosphoethanolaminyl transferase, endoplasmic reticulum
   (Dimannosyl),(Phosphoethanolaminyl)-Mannosyl-Glucosylaminyl-Acylphosphatidylinositol (H6) [endoplasmic_reticulum] + Phosphatidylethanolamine [endoplasmic_reticulum] + 12.8861 prot_A2AG36 [cytoplasm] + 2.74723 prot_O09101 [cytoplasm] -> Diglyceride [endoplasmic_reticulum] + (Phosphoethanolaminyl-Dimannosyl),(Phosphoethanolaminyl)-Mannosyl-Glucosaminyl-Acylphosphatidylinositol (H7) [endoplasmic_reticulum]
   Genes: Pigf and Pigo

14. H6 mannosyltransferase, endoplasmic reticulum
   0.1 Dolichyl Phosphate D-Mannose, Human Uterine Homolog [endoplasmic_reticulum] + (Dimannosyl),(Phosphoethanolaminyl)-Mannosyl-Glucosylaminyl-Acylphosphatidylinositol (H6) [endoplasmic_reticulum] + 215.427 prot_Q8BTP0 [cytoplasm] -> 0.1 Dolichyl Phosphate [endoplasmic_reticulum] + Proton [endoplasmic_reticulum] + (Trimannosyl),(Phosphoethanolaminyl)-Mannosyl-Glucosaminyl-Acylphosphatidylinositol (M4C) [endoplasmic_reticulum]
   Genes: Pigz

15. M4C phosphoethanolaminyl transferase, endoplasmic reticulum
   (Trimannosyl),(Phosphoethanolaminyl)-Mannosyl-Glucosaminyl-Acylphosphatidylinositol (M4C) [endoplasmic_reticulum] + Phosphatidylethanolamine [endoplasmic_reticulum] + 12.8861 prot_A2AG36 [cytoplasm] + 2.74723 prot_O09101 [cytoplasm] -> Diglyceride [endoplasmic_reticulum] + ({[(Mannosyl),(Phosphoethanolaminyl)]-Dimannosyl},{Phosphoethanolaminyl})-Mannosyl-Glucosaminyl-Acylphosphatidylinositol (M4B) (Mem2Emgacpail Heparan Sulfate) [endoplasmic_reticulum]
   Genes: Pigo and Pigf

16. M4C phosphoethanolaminyl transferase, endoplasmic reticulum
   (Trimannosyl),(Phosphoethanolaminyl)-Mannosyl-Glucosaminyl-Acylphosphatidylinositol (M4C) [endoplasmic_reticulum] + Phosphatidylethanolamine [endoplasmic_reticulum] + 12.8861 prot_A2AG36 [cytoplasm] + 2.74723 prot_O09101 [cytoplasm] -> Diglyceride [endoplasmic_reticulum] + ({[(Mannosyl),(Phosphoethanolaminyl)]-Dimannosyl},{Phosphoethanolaminyl})-Mannosyl-Glucosaminyl-Acylphosphatidylinositol (M4B) (Mem2Emgacpail Heparan Sulfate) [endoplasmic_reticulum]
   Genes: Pigf and Pigo

17. H2 mannosyltransferase, endoplasmic reticulum
   0.1 Dolichyl Phosphate D-Mannose, Human Uterine Homolog [endoplasmic_reticulum] + Mannosyl-Glucosaminyl-Acylphosphatidylinositiol (H2) [endoplasmic_reticulum] + 191.062 prot_Q7TPN3 [cytoplasm] -> 0.1 Dolichyl Phosphate [endoplasmic_reticulum] + Proton [endoplasmic_reticulum] + Dimannosyl-Glucosaminyl-Acylphosphatidylinositol (H3) [endoplasmic_reticulum]
   Genes: Pigv

18. H3 phosphoethanolaminyl transferase, endoplasmic reticulum
   Dimannosyl-Glucosaminyl-Acylphosphatidylinositol (H3) [endoplasmic_reticulum] + Phosphatidylethanolamine [endoplasmic_reticulum] + 12.0099 prot_A0A087WQ32 [cytoplasm] -> Diglyceride [endoplasmic_reticulum] + (Mannosyl),(Phosphoethanolaminyl)-Mannosyl-Glucosylaminyl-Acylphosphatidylinositol (B) [endoplasmic_reticulum]
   Genes: Pign

19. H3 mannosyltransferase, endoplasmic reticulum
   0.1 Dolichyl Phosphate D-Mannose, Human Uterine Homolog [endoplasmic_reticulum] + Dimannosyl-Glucosaminyl-Acylphosphatidylinositol (H3) [endoplasmic_reticulum] + 219.167 prot_Q9JJQ0 [cytoplasm] -> 0.1 Dolichyl Phosphate [endoplasmic_reticulum] + Proton [endoplasmic_reticulum] + Trimannosyl-Glucosaminyl-Acylphosphatidylinositol (H4) [endoplasmic_reticulum]
   Genes: Pigb

20. H4 phosphoethanolaminyl transferase, endoplasmic reticulum
   Trimannosyl-Glucosaminyl-Acylphosphatidylinositol (H4) [endoplasmic_reticulum] + Phosphatidylethanolamine [endoplasmic_reticulum] + 12.0099 prot_A0A087WQ32 [cytoplasm] -> Diglyceride [endoplasmic_reticulum] + (Dimannosyl),(Phosphoethanolaminyl)-Mannosyl-Glucosylaminyl-Acylphosphatidylinositol (H6) [endoplasmic_reticulum]
   Genes: Pign

21. H7' phosphoethanolaminyl transferase, endoplasmic reticulum
   (Phosphoethanolaminyl-Mannosyl),(Phosphoethanolaminyl)-Dimannosyl-Glucosaminyl-Acylphosphatidylinositol (H7) [endoplasmic_reticulum] + Phosphatidylethanolamine [endoplasmic_reticulum] + 12.0099 prot_A0A087WQ32 [cytoplasm] -> Diglyceride [endoplasmic_reticulum] + Gpi Heparan Sulfate [endoplasmic_reticulum]
   Genes: Pign

22. 1-Phosphatidylinositol-4-Phosphate 5-Kinase
   Adenosine Triphosphate [nucleus] + 1-Phosphatidyl-1D-Myo-Inositol 3-Phosphate [nucleus] + 0.915963 prot_standard [cytoplasm] -> Adenosine Diphosphate [nucleus] + Proton [nucleus] + 1-Phosphatidyl-1D-Myo-Inositol 3,5-Bisphosphate [nucleus]

23. N-acetylglucosaminylphosphatidylinositol deacetylase, EC 3.5.1.89
   6-(N-Acetyl-Alpha-D-Glucosaminyl)-1-Phosphatidyl-1D-Myo-Inositol + Water + 0.498536 prot_Q5SX19 -> Acetate + D-Glucosaminylphosphatidylinositol  (cytoplasm)
   Genes: Pigl

24. Glucosaminylphosphatidyl inositol acetyltransferase
   D-Glucosaminylphosphatidylinositol + Palmitoyl Coenzyme A (N-C16:0 Coenzyme A) + 2.12086 prot_Q8C398 -> Coenzyme A + Glucosaminyl-Acylphosphatidylinositol  (cytoplasm)
   Genes: Pigw

25. Phosphatidylinositol-3,5-bisphosphate 3-phosphatase
   Water + 1-Phosphatidyl-1D-Myo-Inositol 3,5-Bisphosphate + 1.24526 prot_Q80U24 -> 1-Phosphatidyl-1D-Myo-Inositol 5-Phosphate + Orthophosphate  (cytoplasm)
   Genes: Mtmr3

26. Phosphatidylinositol-3,5-bisphosphate 3-phosphatase (reversible)
   1-Phosphatidyl-1D-Myo-Inositol 5-Phosphate + Orthophosphate + 1.24526 prot_Q80U24 -> Water + 1-Phosphatidyl-1D-Myo-Inositol 3,5-Bisphosphate  (cytoplasm)
   Genes: Mtmr3

27. Phosphatidylinositol-3,5-bisphosphate 3-phosphatase
   Water + 1-Phosphatidyl-1D-Myo-Inositol 3,5-Bisphosphate + 0.257318 prot_B8JJF6 -> 1-Phosphatidyl-1D-Myo-Inositol 5-Phosphate + Orthophosphate  (cytoplasm)
   Genes: Mtmr2

28. Phosphatidylinositol-3,5-bisphosphate 3-phosphatase (reversible)
   1-Phosphatidyl-1D-Myo-Inositol 5-Phosphate + Orthophosphate + 0.257318 prot_B8JJF6 -> Water + 1-Phosphatidyl-1D-Myo-Inositol 3,5-Bisphosphate  (cytoplasm)
   Genes: Mtmr2

29. Phosphatidylinositol-3-phosphate 3-phosphatase
   Water + 1-Phosphatidyl-1D-Myo-Inositol 3-Phosphate + 0.915963 prot_standard -> 1-Phosphatidyl-1D-Myo-Inositol + Orthophosphate  (cytoplasm)

30. Phosphatidylinositol-3-phosphate 3-phosphatase (reversible)
   1-Phosphatidyl-1D-Myo-Inositol + Orthophosphate + 0.915963 prot_standard -> Water + 1-Phosphatidyl-1D-Myo-Inositol 3-Phosphate  (cytoplasm)

31. Phosphatidylinositol N-acetylglucosaminyltransferase
   1-Phosphatidyl-1D-Myo-Inositol + 189.128 prot_A2AIH5 + 62.5417 prot_B8JK66 + 43.1667 prot_E0CXW3 + 117 prot_Q3TDK1 + 230.083 prot_Q3TF56 + 73.1875 prot_Q5M9N4 + Uridine-5'-Diphosphate-N-Acetyl-Alpha-D-Glucosamine -> 6-(N-Acetyl-Alpha-D-Glucosaminyl)-1-Phosphatidyl-1D-Myo-Inositol + Proton + Uridine Diphosphate  (cytoplasm)
   Genes: Pigc and Pigp and Pigh and Piga and Pigq and Dpm2

32. Phosphatidylinositol N-acetylglucosaminyltransferase
   1-Phosphatidyl-1D-Myo-Inositol + 189.128 prot_A2AIH5 + 62.5417 prot_B8JK66 + 43.1667 prot_E0CXW3 + 117 prot_Q3TDK1 + 230.083 prot_Q3TF56 + 73.1875 prot_Q5M9N4 + Uridine-5'-Diphosphate-N-Acetyl-Alpha-D-Glucosamine -> 6-(N-Acetyl-Alpha-D-Glucosaminyl)-1-Phosphatidyl-1D-Myo-Inositol + Proton + Uridine Diphosphate  (cytoplasm)
   Genes: Pigc and Pigp and Pigq and Pigh and Piga and Dpm2

33. Phosphatidylinositol N-acetylglucosaminyltransferase
   1-Phosphatidyl-1D-Myo-Inositol + 189.128 prot_A2AIH5 + 62.5417 prot_B8JK66 + 43.1667 prot_E0CXW3 + 117 prot_Q3TDK1 + 230.083 prot_Q3TF56 + 73.1875 prot_Q5M9N4 + Uridine-5'-Diphosphate-N-Acetyl-Alpha-D-Glucosamine -> 6-(N-Acetyl-Alpha-D-Glucosaminyl)-1-Phosphatidyl-1D-Myo-Inositol + Proton + Uridine Diphosphate  (cytoplasm)
   Genes: Pigc and Pigq and Pigp and Piga and Pigh and Dpm2

34. Phosphatidylinositol N-acetylglucosaminyltransferase
   1-Phosphatidyl-1D-Myo-Inositol + 189.128 prot_A2AIH5 + 62.5417 prot_B8JK66 + 43.1667 prot_E0CXW3 + 117 prot_Q3TDK1 + 230.083 prot_Q3TF56 + 73.1875 prot_Q5M9N4 + Uridine-5'-Diphosphate-N-Acetyl-Alpha-D-Glucosamine -> 6-(N-Acetyl-Alpha-D-Glucosaminyl)-1-Phosphatidyl-1D-Myo-Inositol + Proton + Uridine Diphosphate  (cytoplasm)
   Genes: Pigp and Pigh and Piga and Pigq and Dpm2 and Pigc

35. Phosphatidylinositol N-acetylglucosaminyltransferase
   1-Phosphatidyl-1D-Myo-Inositol + 189.128 prot_A2AIH5 + 62.5417 prot_B8JK66 + 43.1667 prot_E0CXW3 + 117 prot_Q3TDK1 + 230.083 prot_Q3TF56 + 73.1875 prot_Q5M9N4 + Uridine-5'-Diphosphate-N-Acetyl-Alpha-D-Glucosamine -> 6-(N-Acetyl-Alpha-D-Glucosaminyl)-1-Phosphatidyl-1D-Myo-Inositol + Proton + Uridine Diphosphate  (cytoplasm)
   Genes: Pigp and Pigq and Pigh and Piga and Pigc and Dpm2

36. Phosphatidylinositol N-acetylglucosaminyltransferase
   1-Phosphatidyl-1D-Myo-Inositol + 189.128 prot_A2AIH5 + 62.5417 prot_B8JK66 + 43.1667 prot_E0CXW3 + 117 prot_Q3TDK1 + 230.083 prot_Q3TF56 + 73.1875 prot_Q5M9N4 + Uridine-5'-Diphosphate-N-Acetyl-Alpha-D-Glucosamine -> 6-(N-Acetyl-Alpha-D-Glucosaminyl)-1-Phosphatidyl-1D-Myo-Inositol + Proton + Uridine Diphosphate  (cytoplasm)
   Genes: Pigp and Pigh and Piga and Pigq and Pigc and Dpm2

37. Phosphatidylinositol N-acetylglucosaminyltransferase
   1-Phosphatidyl-1D-Myo-Inositol + 189.128 prot_A2AIH5 + 62.5417 prot_B8JK66 + 43.1667 prot_E0CXW3 + 117 prot_Q3TDK1 + 230.083 prot_Q3TF56 + 73.1875 prot_Q5M9N4 + Uridine-5'-Diphosphate-N-Acetyl-Alpha-D-Glucosamine -> 6-(N-Acetyl-Alpha-D-Glucosaminyl)-1-Phosphatidyl-1D-Myo-Inositol + Proton + Uridine Diphosphate  (cytoplasm)
   Genes: Pigc and Pigp and Piga and Pigq and Pigh and Dpm2

38. Phosphatidylinositol N-acetylglucosaminyltransferase
   1-Phosphatidyl-1D-Myo-Inositol + 189.128 prot_A2AIH5 + 62.5417 prot_B8JK66 + 43.1667 prot_E0CXW3 + 117 prot_Q3TDK1 + 230.083 prot_Q3TF56 + 73.1875 prot_Q5M9N4 + Uridine-5'-Diphosphate-N-Acetyl-Alpha-D-Glucosamine -> 6-(N-Acetyl-Alpha-D-Glucosaminyl)-1-Phosphatidyl-1D-Myo-Inositol + Proton + Uridine Diphosphate  (cytoplasm)
   Genes: Pigp and Piga and Pigq and Pigh and Dpm2 and Pigc

39. Phosphatidylinositol N-acetylglucosaminyltransferase
   1-Phosphatidyl-1D-Myo-Inositol + 189.128 prot_A2AIH5 + 62.5417 prot_B8JK66 + 43.1667 prot_E0CXW3 + 117 prot_Q3TDK1 + 230.083 prot_Q3TF56 + 73.1875 prot_Q5M9N4 + Uridine-5'-Diphosphate-N-Acetyl-Alpha-D-Glucosamine -> 6-(N-Acetyl-Alpha-D-Glucosaminyl)-1-Phosphatidyl-1D-Myo-Inositol + Proton + Uridine Diphosphate  (cytoplasm)
   Genes: Pigp and Piga and Pigq and Pigh and Pigc and Dpm2

40. Phosphatidylinositol N-acetylglucosaminyltransferase
   1-Phosphatidyl-1D-Myo-Inositol + 189.128 prot_A2AIH5 + 62.5417 prot_B8JK66 + 43.1667 prot_E0CXW3 + 117 prot_Q3TDK1 + 230.083 prot_Q3TF56 + 73.1875 prot_Q5M9N4 + Uridine-5'-Diphosphate-N-Acetyl-Alpha-D-Glucosamine -> 6-(N-Acetyl-Alpha-D-Glucosaminyl)-1-Phosphatidyl-1D-Myo-Inositol + Proton + Uridine Diphosphate  (cytoplasm)
   Genes: Pigq and Pigp and Piga and Pigh and Pigc and Dpm2

41. Phosphatidylinositol N-acetylglucosaminyltransferase
   1-Phosphatidyl-1D-Myo-Inositol + 189.128 prot_A2AIH5 + 62.5417 prot_B8JK66 + 43.1667 prot_E0CXW3 + 117 prot_Q3TDK1 + 230.083 prot_Q3TF56 + 73.1875 prot_Q5M9N4 + Uridine-5'-Diphosphate-N-Acetyl-Alpha-D-Glucosamine -> 6-(N-Acetyl-Alpha-D-Glucosaminyl)-1-Phosphatidyl-1D-Myo-Inositol + Proton + Uridine Diphosphate  (cytoplasm)
   Genes: Pigp and Pigh and Pigq and Piga and Pigc and Dpm2

42. Phosphatidylinositol N-acetylglucosaminyltransferase
   1-Phosphatidyl-1D-Myo-Inositol + 189.128 prot_A2AIH5 + 62.5417 prot_B8JK66 + 43.1667 prot_E0CXW3 + 117 prot_Q3TDK1 + 230.083 prot_Q3TF56 + 73.1875 prot_Q5M9N4 + Uridine-5'-Diphosphate-N-Acetyl-Alpha-D-Glucosamine -> 6-(N-Acetyl-Alpha-D-Glucosaminyl)-1-Phosphatidyl-1D-Myo-Inositol + Proton + Uridine Diphosphate  (cytoplasm)
   Genes: Pigc and Pigp and Pigh and Pigq and Piga and Dpm2

43. Phosphatidylinositol N-acetylglucosaminyltransferase
   1-Phosphatidyl-1D-Myo-Inositol + 189.128 prot_A2AIH5 + 62.5417 prot_B8JK66 + 43.1667 prot_E0CXW3 + 117 prot_Q3TDK1 + 230.083 prot_Q3TF56 + 73.1875 prot_Q5M9N4 + Uridine-5'-Diphosphate-N-Acetyl-Alpha-D-Glucosamine -> 6-(N-Acetyl-Alpha-D-Glucosaminyl)-1-Phosphatidyl-1D-Myo-Inositol + Proton + Uridine Diphosphate  (cytoplasm)
   Genes: Pigp and Pigc and Pigq and Piga and Pigh and Dpm2

44. Phosphatidylinositol N-acetylglucosaminyltransferase
   1-Phosphatidyl-1D-Myo-Inositol + 189.128 prot_A2AIH5 + 62.5417 prot_B8JK66 + 43.1667 prot_E0CXW3 + 117 prot_Q3TDK1 + 230.083 prot_Q3TF56 + 73.1875 prot_Q5M9N4 + Uridine-5'-Diphosphate-N-Acetyl-Alpha-D-Glucosamine -> 6-(N-Acetyl-Alpha-D-Glucosaminyl)-1-Phosphatidyl-1D-Myo-Inositol + Proton + Uridine Diphosphate  (cytoplasm)
   Genes: Pigq and Pigp and Piga and Pigh and Dpm2 and Pigc

45. Phosphatidylinositol N-acetylglucosaminyltransferase
   1-Phosphatidyl-1D-Myo-Inositol + 189.128 prot_A2AIH5 + 62.5417 prot_B8JK66 + 43.1667 prot_E0CXW3 + 117 prot_Q3TDK1 + 230.083 prot_Q3TF56 + 73.1875 prot_Q5M9N4 + Uridine-5'-Diphosphate-N-Acetyl-Alpha-D-Glucosamine -> 6-(N-Acetyl-Alpha-D-Glucosaminyl)-1-Phosphatidyl-1D-Myo-Inositol + Proton + Uridine Diphosphate  (cytoplasm)
   Genes: Pigp and Pigq and Pigh and Piga and Dpm2 and Pigc

46. Phosphatidylinositol N-acetylglucosaminyltransferase
   1-Phosphatidyl-1D-Myo-Inositol + 189.128 prot_A2AIH5 + 62.5417 prot_B8JK66 + 43.1667 prot_E0CXW3 + 117 prot_Q3TDK1 + 230.083 prot_Q3TF56 + 73.1875 prot_Q5M9N4 + Uridine-5'-Diphosphate-N-Acetyl-Alpha-D-Glucosamine -> 6-(N-Acetyl-Alpha-D-Glucosaminyl)-1-Phosphatidyl-1D-Myo-Inositol + Proton + Uridine Diphosphate  (cytoplasm)
   Genes: Pigq and Pigp and Pigh and Piga and Pigc and Dpm2

47. Phosphatidylinositol N-acetylglucosaminyltransferase
   1-Phosphatidyl-1D-Myo-Inositol + 189.128 prot_A2AIH5 + 62.5417 prot_B8JK66 + 43.1667 prot_E0CXW3 + 117 prot_Q3TDK1 + 230.083 prot_Q3TF56 + 73.1875 prot_Q5M9N4 + Uridine-5'-Diphosphate-N-Acetyl-Alpha-D-Glucosamine -> 6-(N-Acetyl-Alpha-D-Glucosaminyl)-1-Phosphatidyl-1D-Myo-Inositol + Proton + Uridine Diphosphate  (cytoplasm)
   Genes: Pigp and Pigq and Piga and Pigh and Pigc and Dpm2

48. Phosphatidylinositol N-acetylglucosaminyltransferase
   1-Phosphatidyl-1D-Myo-Inositol + 189.128 prot_A2AIH5 + 62.5417 prot_B8JK66 + 43.1667 prot_E0CXW3 + 117 prot_Q3TDK1 + 230.083 prot_Q3TF56 + 73.1875 prot_Q5M9N4 + Uridine-5'-Diphosphate-N-Acetyl-Alpha-D-Glucosamine -> 6-(N-Acetyl-Alpha-D-Glucosaminyl)-1-Phosphatidyl-1D-Myo-Inositol + Proton + Uridine Diphosphate  (cytoplasm)
   Genes: Pigp and Piga and Pigh and Pigq and Dpm2 and Pigc

49. Phosphatidylinositol N-acetylglucosaminyltransferase
   1-Phosphatidyl-1D-Myo-Inositol + 189.128 prot_A2AIH5 + 62.5417 prot_B8JK66 + 43.1667 prot_E0CXW3 + 117 prot_Q3TDK1 + 230.083 prot_Q3TF56 + 73.1875 prot_Q5M9N4 + Uridine-5'-Diphosphate-N-Acetyl-Alpha-D-Glucosamine -> 6-(N-Acetyl-Alpha-D-Glucosaminyl)-1-Phosphatidyl-1D-Myo-Inositol + Proton + Uridine Diphosphate  (cytoplasm)
   Genes: Pigc and Pigp and Pigq and Piga and Pigh and Dpm2

50. Phosphatidylinositol N-acetylglucosaminyltransferase
   1-Phosphatidyl-1D-Myo-Inositol + 189.128 prot_A2AIH5 + 62.5417 prot_B8JK66 + 43.1667 prot_E0CXW3 + 117 prot_Q3TDK1 + 230.083 prot_Q3TF56 + 73.1875 prot_Q5M9N4 + Uridine-5'-Diphosphate-N-Acetyl-Alpha-D-Glucosamine -> 6-(N-Acetyl-Alpha-D-Glucosaminyl)-1-Phosphatidyl-1D-Myo-Inositol + Proton + Uridine Diphosphate  (cytoplasm)
   Genes: Pigp and Pigq and Piga and Pigh and Dpm2 and Pigc

51. Phosphatidylinositol N-acetylglucosaminyltransferase
   1-Phosphatidyl-1D-Myo-Inositol + 189.128 prot_A2AIH5 + 62.5417 prot_B8JK66 + 43.1667 prot_E0CXW3 + 117 prot_Q3TDK1 + 230.083 prot_Q3TF56 + 73.1875 prot_Q5M9N4 + Uridine-5'-Diphosphate-N-Acetyl-Alpha-D-Glucosamine -> 6-(N-Acetyl-Alpha-D-Glucosaminyl)-1-Phosphatidyl-1D-Myo-Inositol + Proton + Uridine Diphosphate  (cytoplasm)
   Genes: Pigp and Piga and Pigh and Pigq and Pigc and Dpm2

52. Phosphatidylinositol N-acetylglucosaminyltransferase
   1-Phosphatidyl-1D-Myo-Inositol + 189.128 prot_A2AIH5 + 62.5417 prot_B8JK66 + 43.1667 prot_E0CXW3 + 117 prot_Q3TDK1 + 230.083 prot_Q3TF56 + 73.1875 prot_Q5M9N4 + Uridine-5'-Diphosphate-N-Acetyl-Alpha-D-Glucosamine -> 6-(N-Acetyl-Alpha-D-Glucosaminyl)-1-Phosphatidyl-1D-Myo-Inositol + Proton + Uridine Diphosphate  (cytoplasm)
   Genes: Pigp and Pigh and Pigq and Piga and Dpm2 and Pigc

53. Phosphatidylinositol N-acetylglucosaminyltransferase
   1-Phosphatidyl-1D-Myo-Inositol + 189.128 prot_A2AIH5 + 62.5417 prot_B8JK66 + 43.1667 prot_E0CXW3 + 117 prot_Q3TDK1 + 230.083 prot_Q3TF56 + 73.1875 prot_Q5M9N4 + Uridine-5'-Diphosphate-N-Acetyl-Alpha-D-Glucosamine -> 6-(N-Acetyl-Alpha-D-Glucosaminyl)-1-Phosphatidyl-1D-Myo-Inositol + Proton + Uridine Diphosphate  (cytoplasm)
   Genes: Pigc and Pigp and Piga and Pigh and Pigq and Dpm2

54. Phospholipase D
   Water + 1-Phosphatidyl-1D-Myo-Inositol + 1.15946 prot_Q80ZW1 -> Proton + Myo-Inositol + Phosphatidate  (cytoplasm)
   Genes: Pld2

55. Phospholipase D (reversible)
   Proton + Myo-Inositol + Phosphatidate + 1.07596 prot_Q80ZW1 -> Water + 1-Phosphatidyl-1D-Myo-Inositol  (cytoplasm)
   Genes: Pld2

56. Phosphatidylinositol-4-phosphate 4-phosphatase, nuclear
   Water [nucleus] + 1-Phosphatidyl-1D-Myo-Inositol 4-Phosphate [nucleus] + 0.915963 prot_standard [cytoplasm] -> 1-Phosphatidyl-1D-Myo-Inositol [nucleus] + Orthophosphate [nucleus]

57. Phosphatidylinositol-4-phosphate 4-phosphatase, nuclear (reversible)
   1-Phosphatidyl-1D-Myo-Inositol [nucleus] + Orthophosphate [nucleus] + 0.915963 prot_standard [cytoplasm] -> Water [nucleus] + 1-Phosphatidyl-1D-Myo-Inositol 4-Phosphate [nucleus]

58. Phosphatidylinositol-3,4,5-Trisphosphate 3-Phosphatase (reversible)
   1-Phosphatidyl-1D-Myo-Inositol [nucleus] + Orthophosphate [nucleus] + 0.915963 prot_standard [cytoplasm] -> Water [nucleus] + 1-Phosphatidyl-1D-Myo-Inositol 5-Phosphate [nucleus]

59. Phosphatidylinositol-3,4-Bisphosphate 4-Phosphatase (reversible)
   1-Phosphatidyl-1D-Myo-Inositol 5-Phosphate [nucleus] + Orthophosphate [nucleus] + 0.915963 prot_standard [cytoplasm] -> Water [nucleus] + Phosphatidylinositol 4,5-Bisphosphate [nucleus]

60. Phosphatidylinositol-3,4-Bisphosphate 4-Phosphatase
   Water [nucleus] + Phosphatidylinositol 4,5-Bisphosphate [nucleus] + 0.915963 prot_standard [cytoplasm] -> 1-Phosphatidyl-1D-Myo-Inositol 5-Phosphate [nucleus] + Orthophosphate [nucleus]

61. Phosphatidylinositol-3,4,5-Trisphosphate 3-Phosphatase
   Water [nucleus] + 1-Phosphatidyl-1D-Myo-Inositol 5-Phosphate [nucleus] + 0.915963 prot_standard [cytoplasm] -> 1-Phosphatidyl-1D-Myo-Inositol [nucleus] + Orthophosphate [nucleus]

62. Phosphatidylinositol 3-Kinase
   Adenosine Triphosphate [nucleus] + 1-Phosphatidyl-1D-Myo-Inositol 5-Phosphate [nucleus] + 0.196909 prot_Q3UWW7 [cytoplasm] -> Adenosine Diphosphate [nucleus] + Proton [nucleus] + 1-Phosphatidyl-1D-Myo-Inositol 3,5-Bisphosphate [nucleus]
   Genes: Pik3c2a

63. Phosphatidylinositol 3-Kinase
   Adenosine Triphosphate [nucleus] + 1-Phosphatidyl-1D-Myo-Inositol 5-Phosphate [nucleus] + 0.796406 prot_A0A6I8MWY4 [cytoplasm] -> Adenosine Diphosphate [nucleus] + Proton [nucleus] + 1-Phosphatidyl-1D-Myo-Inositol 3,5-Bisphosphate [nucleus]
   Genes: Pik3c2b

64. Phosphatidylinositol 3-Kinase
   Adenosine Triphosphate [nucleus] + 1-Phosphatidyl-1D-Myo-Inositol 5-Phosphate [nucleus] + 1.35727 prot_Q8C1V0 [cytoplasm] -> Adenosine Diphosphate [nucleus] + Proton [nucleus] + 1-Phosphatidyl-1D-Myo-Inositol 3,5-Bisphosphate [nucleus]
   Genes: Pik3c2g

65. 1-Phosphatidylinositol-4-Phosphate 5-Kinase
   Adenosine Triphosphate [endoplasmic_reticulum] + 1-Phosphatidyl-1D-Myo-Inositol [endoplasmic_reticulum] + 653.757 prot_F6RJE8 [cytoplasm] -> Adenosine Diphosphate [endoplasmic_reticulum] + Proton [endoplasmic_reticulum] + 1-Phosphatidyl-1D-Myo-Inositol 5-Phosphate [endoplasmic_reticulum]
   Genes: Pip4k2a

66. Phosphatidylinositol-3,4,5-Trisphosphate 3-Phosphatase
   Water [endoplasmic_reticulum] + 1-Phosphatidyl-1D-Myo-Inositol 5-Phosphate [endoplasmic_reticulum] + 0.139653 prot_A0A1B0GS38 [cytoplasm] -> 1-Phosphatidyl-1D-Myo-Inositol [endoplasmic_reticulum] + Orthophosphate [endoplasmic_reticulum]
   Genes: Tpte

67. 1-Phosphatidylinositol-4-Phosphate 5-Kinase
   Adenosine Triphosphate [endoplasmic_reticulum] + 1-Phosphatidyl-1D-Myo-Inositol [endoplasmic_reticulum] + 1251.83 prot_Q3UJ95 [cytoplasm] -> Adenosine Diphosphate [endoplasmic_reticulum] + Proton [endoplasmic_reticulum] + 1-Phosphatidyl-1D-Myo-Inositol 5-Phosphate [endoplasmic_reticulum]
   Genes: Pip4k2b

68. 1-Phosphatidylinositol-4-Phosphate 5-Kinase
   Adenosine Triphosphate [endoplasmic_reticulum] + 1-Phosphatidyl-1D-Myo-Inositol [endoplasmic_reticulum] + 1252.28 prot_Q91XU3 [cytoplasm] -> Adenosine Diphosphate [endoplasmic_reticulum] + Proton [endoplasmic_reticulum] + 1-Phosphatidyl-1D-Myo-Inositol 5-Phosphate [endoplasmic_reticulum]
   Genes: Pip4k2c

69. Phosphatidylinositol-3,4,5-Trisphosphate 3-Phosphatase (reversible)
   1-Phosphatidyl-1D-Myo-Inositol [endoplasmic_reticulum] + Orthophosphate [endoplasmic_reticulum] + 0.139653 prot_A0A1B0GS38 [cytoplasm] -> Water [endoplasmic_reticulum] + 1-Phosphatidyl-1D-Myo-Inositol 5-Phosphate [endoplasmic_reticulum]
   Genes: Tpte

70. Phospholipase D
   Water [endoplasmic_reticulum] + 1-Phosphatidyl-1D-Myo-Inositol [endoplasmic_reticulum] + 37.0278 prot_D6RH77 [cytoplasm] -> Proton [endoplasmic_reticulum] + Myo-Inositol [endoplasmic_reticulum] + Phosphatidate [endoplasmic_reticulum]
   Genes: Pld1

71. Phospholipase D (reversible)
   Proton [endoplasmic_reticulum] + Myo-Inositol [endoplasmic_reticulum] + Phosphatidate [endoplasmic_reticulum] + 37.0278 prot_D6RH77 [cytoplasm] -> Water [endoplasmic_reticulum] + 1-Phosphatidyl-1D-Myo-Inositol [endoplasmic_reticulum]
   Genes: Pld1

72. Phosphatidylinositol-3,4-Bisphosphate 4-Phosphatase
   Water [mitochondrion] + Phosphatidylinositol 4,5-Bisphosphate [mitochondrion] + 0.0245231 prot_Q148P2 [cytoplasm] -> 1-Phosphatidyl-1D-Myo-Inositol 5-Phosphate [mitochondrion] + Orthophosphate [mitochondrion]
   Genes: Oxsm

73. Phosphatidylinositol-3,4-Bisphosphate 4-Phosphatase (reversible)
   1-Phosphatidyl-1D-Myo-Inositol 5-Phosphate [mitochondrion] + Orthophosphate [mitochondrion] + 0.0245231 prot_Q148P2 [cytoplasm] -> Water [mitochondrion] + Phosphatidylinositol 4,5-Bisphosphate [mitochondrion]
   Genes: Oxsm

74. 1-Phosphatidylinositol 4-Kinase
   1-Phosphatidyl-1D-Myo-Inositol 5-Phosphate [mitochondrion] + Adenosine Triphosphate [mitochondrion] + 23.2005 prot_A0A140T8I9 [cytoplasm] -> Adenosine Diphosphate [mitochondrion] + Proton [mitochondrion] + Phosphatidylinositol 4,5-Bisphosphate [mitochondrion]
   Genes: Pi4ka

75. 1-Phosphatidylinositol 4-Kinase
   1-Phosphatidyl-1D-Myo-Inositol 5-Phosphate [mitochondrion] + Adenosine Triphosphate [mitochondrion] + 1.86613 prot_Q6PB48 [cytoplasm] -> Adenosine Diphosphate [mitochondrion] + Proton [mitochondrion] + Phosphatidylinositol 4,5-Bisphosphate [mitochondrion]
   Genes: Pi4kb

76. 1-Phosphatidylinositol-4-Phosphate 5-Kinase
   Adenosine Triphosphate [endoplasmic_reticulum] + 1-Phosphatidyl-1D-Myo-Inositol 3,5-Bisphosphate [endoplasmic_reticulum] + 653.757 prot_F6RJE8 [cytoplasm] -> Adenosine Diphosphate [endoplasmic_reticulum] + Proton [endoplasmic_reticulum] + 1-Phosphatidyl-1D-Myo-Inositol 3,4,5-Trisphosphate [endoplasmic_reticulum]
   Genes: Pip4k2a

77. Phosphatidylinositol-3,4,5-Trisphosphate 3-Phosphatase
   Water [endoplasmic_reticulum] + 1-Phosphatidyl-1D-Myo-Inositol 3,4,5-Trisphosphate [endoplasmic_reticulum] + 0.00570986 prot_A0A1B0GS38 [cytoplasm] -> 1-Phosphatidyl-1D-Myo-Inositol 3,5-Bisphosphate [endoplasmic_reticulum] + Orthophosphate [endoplasmic_reticulum]
   Genes: Tpte

78. 1-Phosphatidylinositol-4-Phosphate 5-Kinase
   Adenosine Triphosphate [endoplasmic_reticulum] + 1-Phosphatidyl-1D-Myo-Inositol 3,5-Bisphosphate [endoplasmic_reticulum] + 1251.83 prot_Q3UJ95 [cytoplasm] -> Adenosine Diphosphate [endoplasmic_reticulum] + Proton [endoplasmic_reticulum] + 1-Phosphatidyl-1D-Myo-Inositol 3,4,5-Trisphosphate [endoplasmic_reticulum]
   Genes: Pip4k2b

79. 1-Phosphatidylinositol-4-Phosphate 5-Kinase
   Adenosine Triphosphate [endoplasmic_reticulum] + 1-Phosphatidyl-1D-Myo-Inositol 3,5-Bisphosphate [endoplasmic_reticulum] + 1252.28 prot_Q91XU3 [cytoplasm] -> Adenosine Diphosphate [endoplasmic_reticulum] + Proton [endoplasmic_reticulum] + 1-Phosphatidyl-1D-Myo-Inositol 3,4,5-Trisphosphate [endoplasmic_reticulum]
   Genes: Pip4k2c

80. Phosphatidylinositol-3,4,5-Trisphosphate 3-Phosphatase (reversible)
   1-Phosphatidyl-1D-Myo-Inositol 3,5-Bisphosphate [endoplasmic_reticulum] + Orthophosphate [endoplasmic_reticulum] + 0.139653 prot_A0A1B0GS38 [cytoplasm] -> Water [endoplasmic_reticulum] + 1-Phosphatidyl-1D-Myo-Inositol 3,4,5-Trisphosphate [endoplasmic_reticulum]
   Genes: Tpte

Genes: Pigl, Pigb, Pigw, Pgap1, Pigm, Pigx, Pign, Pigv, Pigo, Pigf, Pigz, Pigg, Pigk, Gpaa1, Pigu, Pigs, Pigt, Mtmr3, Mtmr2, Pigc, Pigp, Pigh, Piga, Pigq, Dpm2, Pip4k2a, Pip4k2b, Pip4k2c, Oxsm, Tpte, Pi4ka, Pi4kb, Pik3c2a, Pik3c2b, Pik3c2g, Pld2, Pld1